Degradation of aromatic compounds - Clostridium scindens
KEGG pathway csci01220
Organism: Clostridium scindens (Prokaryotes > Bacteria > Clostridia > Lachnoclostridium)
The steps and any description are KEGG's general ones. This genome's genes are matched to them by orthology.
Class: Pathway map

[Reactions]
  Acetaldehyde => Acetyl-CoA. Acetaldehyde + CoA + NAD+ <=> Acetyl-CoA + NADH + H+ (R00228, EC 1.2.1.10). Catalysed by acetaldehyde dehydrogenase / alcohol dehydrogenase: adhE (HDCHBGLK_00499).
  1-Hydroxymethylnaphthalene => 1-Naphthaldehyde. 1-Hydroxymethylnaphthalene + NAD+ <=> 1-Naphthaldehyde + NADH + H+ (R06917, EC 1.1.1.1). Catalysed by acetaldehyde dehydrogenase / alcohol dehydrogenase: adhE.
  (2-Naphthyl)methanol => 2-Naphthaldehyde. (2-Naphthyl)methanol + NAD+ <=> 2-Naphthaldehyde + NADH + H+ (R06927, EC 1.1.1.1). Catalysed by acetaldehyde dehydrogenase / alcohol dehydrogenase: adhE.
